One subsystem of AGORA2 Fusobacterium nucleatum subsp animalis 7 1, a genome-scale metabolic model of Fusobacterium nucleatum subsp animalis 7 1, version 2.01: 4 reactions and 4 genes.

1. Galactokinase, EC 2.7.1.6
   ATP + D-Galactose => ADP + D-galactopyranose 1-phosphate + H+  (cytosol)
   Genes: 457405.3.peg.2301

2. Galactose-1-Phosphate Uridylyltransferase, EC 2.7.7.10, 2.7.7.64
   D-galactopyranose 1-phosphate + H+ + UTP <=> Diphosphate + UDP-D-galactose(2-)  (cytosol)
   Genes: 457405.3.peg.2300

3. UDPglucose 4-Epimerase, EC 5.1.3.2
   UDPglucose <=> UDP-D-galactose(2-)  (cytosol)
   Genes: 457405.3.peg.2299

4. UTP-Glucose-1-Phosphate Uridylyltransferase, EC 2.7.7.9
   D-Glucose 1-phosphate + H+ + UTP <=> Diphosphate + UDPglucose  (cytosol)
   Genes: 457405.3.peg.1319

Subsystem: Galactose metabolism